One subsystem of Path2Models BMID000000141492, a genome-scale metabolic model of Anaeromyxobacter sp. (strain K): 2 reactions and 1 gene.
The model assigns no subsystems; reactions are grouped by the KEGG pathway of their KEGG reaction, so a group may be only a fragment of its pathway. Arrows are two-way because the pipeline did not curate directions.

1. trans-2-Methyl-5-isopropylhexa-2,5-dienoyl-CoA hydro-lyase, EC 4.2.1.17
   3-Hydroxy-2,6-dimethyl-5-methylene-heptanoyl-CoA ⇌ trans-2-Methyl-5-isopropylhexa-2,5-dienoyl-CoA + H2O  (intracellular)
   Genes: AnaeK_0436

2. cis-2-Methyl-5-isopropylhexa-2,5-dienoyl-CoA hydro-lyase, EC 4.2.1.17
   3-Hydroxy-2,6-dimethyl-5-methylene-heptanoyl-CoA ⇌ cis-2-Methyl-5-isopropylhexa-2,5-dienoyl-CoA + H2O  (intracellular)
   Genes: AnaeK_0436

Subsystem: Limonene and pinene degradation